One subsystem of ecoli_k12_genome (kshitijtandon/fisabio-gapseq-workshop), a genome-scale metabolic model of an organism or community that the file does not name: 6 reactions and 6 genes.

1. meso-2,6-diaminoheptanedioate carboxy-lyase (L-lysine-forming), EC 4.1.1.20
   H+ + meso-2,6-Diaminopimelate -> CO2 + L-Lysine  (cytosol)
   Genes: NP_417315.1
   KEGG R00451; MetaNetX MNXR97141

2. ATP:L-aspartate 4-phosphotransferase, EC 2.7.2.4
   ATP + L-Aspartate <-> ADP + 4-Phospho-L-aspartate  (cytosol)
   Genes: NP_414543.1 or NP_418375.1
   KEGG R00480; MetaNetX MNXR96085

3. L-Aspartate-4-semialdehyde:NADP+ oxidoreductase (phosphorylating), EC 1.2.1.11
   Phosphate + NADP + L-Aspartate4-semialdehyde <-> H+ + NADPH + 4-Phospho-L-aspartate  (cytosol)
   Genes: NP_417891.1
   KEGG R02291; MetaNetX MNXR96039

4. L-Aspartate-4-semialdehyde hydro-lyase (adding pyruvate and cyclizing), EC 4.3.3.7, 4.2.1.52
   Pyruvate + L-Aspartate4-semialdehyde -> H2O + H+ + (2S,4S)-4-Hydroxy-2,3,4,5-tetrahydrodipicolinate  (cytosol)
   Genes: NP_416973.1

5. 2,3,4,5-Tetrahydrodipicolinate:NAD+ oxidoreductase, EC 1.17.1.8, 1.3.1.26
   H+ + NADH + (2S,4S)-4-Hydroxy-2,3,4,5-tetrahydrodipicolinate -> H2O + NAD + tetrahydrodipicolinate  (cytosol)
   Genes: NP_414572.1

6. 2,3,4,5-Tetrahydrodipicolinate:NADP+ oxidoreductase, EC 1.17.1.8, 1.3.1.26
   H+ + NADPH + (2S,4S)-4-Hydroxy-2,3,4,5-tetrahydrodipicolinate -> H2O + NADP + tetrahydrodipicolinate  (cytosol)
   Genes: NP_414572.1

Subsystem: L-lysine biosynthesis III